One subsystem of 1382926.3 (emmamglass/Bacterial_Pathogens_GENRE_Database), a genome-scale metabolic model of Helicobacter pylori oki828: 43 reactions and 11 genes.
The model file names no subsystems; reactions are grouped by the subsystem or pathway that their identifiers have in BiGG, VMH, KEGG or MetaCyc, so a group may be only a fragment of its pathway.
The model names genes by KEGG entries, such as pmx:PERMA_1399. These are probably homologs, not this organism's own genes.

1. (3R)-3-Hydroxypalmitoyl-[acyl-carrier-protein]:NADP+ oxidoreductase, EC 1.1.1.100, 2.3.1.85, 2.3.1.86
   NADP + R-3-hydroxypalmitoyl-acyl-carrierprotein- + 2 H+ <-> NADPH + 3-oxohexadecanoyl-acp  (cytosol)
   Genes: pmx:PERMA_1399 or hpye:HPOKI154_02880

2. 3-oxoacyl-[acyl-carrier-protein] synthase, EC 2.3.1.179, 2.3.1.180, 2.3.1.41
   Myristoyl-ACP + Malonyl-acyl-carrierprotein- <-> CO2 + 3-oxohexadecanoyl-acp + ACP  (cytosol)
   Genes: hpyg:HPOKI673_02840

3. FabD, EC 2.3.1.39, 2.3.1.85, 2.3.1.86
   H+ + Malonyl-CoA + ACP <-> Malonyl-acyl-carrierprotein- + CoA  (cytosol)
   Genes: hpye:HPOKI154_00530

4. 3-oxo-hexanoyl-[acyl-carrier protein] synthase, EC 2.3.1.179, 2.3.1.180, 2.3.1.41
   Butyryl-ACP + Malonyl-acyl-carrierprotein- <-> CO2 + 3-Oxohexanoyl-[acp] + ACP  (cytosol)
   Genes: hpyg:HPOKI673_02840

5. 3-Hydroxyhexanoyl-[Acyl-Carrier Protein] Reductase, EC 1.1.1.100, 2.3.1.85, 2.3.1.86
   D-3-Hydroxyhexanoyl-[acp] + NADP <-> 3-Oxohexanoyl-[acp] + NADPH  (cytosol)
   Genes: pmx:PERMA_1399 or hpye:HPOKI154_02880

6. 3-oxo-decanoyl-[acyl-carrier protein] synthase, EC 2.3.1.179, 2.3.1.180, 2.3.1.41
   Octanoyl-ACP + Malonyl-acyl-carrierprotein- <-> CO2 + 3-oxodecanoyl-acp + ACP  (cytosol)
   Genes: hpyg:HPOKI673_02840

7. (3R)-3-Hydroxydecanoyl-[acyl-carrier-protein]:NADP+ oxidoreductase, EC 1.1.1.100, 2.3.1.85, 2.3.1.86
   (R)-3-Hydroxydecanoyl-[acyl-carrier protein] + NADP <-> 3-oxodecanoyl-acp + NADPH + H+  (cytosol)
   Genes: pmx:PERMA_1399 or hpye:HPOKI154_02880

8. Beta-Ketoacyl-Acp Synthetase, EC 2.3.1.179, 2.3.1.180, 2.3.1.41
   Dodecanoyl-ACP + Malonyl-acyl-carrierprotein- <-> CO2 + 3-oxotetradecanoyl-acp + ACP  (cytosol)
   Genes: hpyg:HPOKI673_02840

9. 3-Oxo-Meristoyl-[Acyl-Carrier Protein] Reductase, EC 1.1.1.100, 2.3.1.85, 2.3.1.86
   HMA + NADP <-> 3-oxotetradecanoyl-acp + NADPH  (cytosol)
   Genes: pmx:PERMA_1399 or hpye:HPOKI154_02880

10. 3-oxo-octanoyl-[acyl-carrier protein] synthase, EC 2.3.1.179, 2.3.1.180, 2.3.1.41
   Hexanoyl-ACP + H+ + Malonyl-acyl-carrierprotein- <-> CO2 + 3-oxooctanoyl-acp + ACP  (cytosol)
   Genes: hpyg:HPOKI673_02840

11. (3R)-3-Hydroxyoctanoyl-[acyl-carrier-protein]:NADP+ oxidoreductase, EC 1.1.1.100, 2.3.1.85, 2.3.1.86
   (R)-3-Hydroxyoctanoyl-[acyl-carrier protein] + NADP <-> 3-oxooctanoyl-acp + NADPH + H+  (cytosol)
   Genes: pmx:PERMA_1399 or hpye:HPOKI154_02880

12. Acetoacetyl-[Acyl-Carrier Protein] Synthase, EC 2.3.1.179, 2.3.1.180, 2.3.1.41
   Acetyl-ACP + Malonyl-acyl-carrierprotein- <-> CO2 + Acetoacetyl-ACP + ACP  (cytosol)
   Genes: hpyg:HPOKI673_02840

13. (3R)-3-Hydroxybutanoyl-[acyl-carrier protein]:NADP+ oxidoreductase, EC 1.1.1.100, 2.3.1.85, 2.3.1.86
   (R)-3-Hydroxybutanoyl-[acyl-carrier protein] + NADP <-> Acetoacetyl-ACP + NADPH  (cytosol)
   Genes: pmx:PERMA_1399 or hpye:HPOKI154_02880

14. 3-oxo-dodecanoyl-[acyl-carrier protein] synthase, EC 2.3.1.179, 2.3.1.180, 2.3.1.41
   Decanoyl-ACP + Malonyl-acyl-carrierprotein- <-> CO2 + 3-oxododecanoyl-acp + ACP  (cytosol)
   Genes: hpyg:HPOKI673_02840

15. 3-Oxo-Dodecanoyl-[Acyl-Carrier Protein] Reductase, EC 1.1.1.100, 2.3.1.85, 2.3.1.86
   D-3-Hydroxydodecanoyl-[acp] + NADP <-> 3-oxododecanoyl-acp + NADPH  (cytosol)
   Genes: pmx:PERMA_1399 or hpye:HPOKI154_02880

16. 3-Oxoacyl-[Acyl-Carrier-Protein] Synthase Homolog, EC 2.3.1.-, 2.3.1.179, 2.3.1.41
   hexadecanoyl-acp + H+ + Malonyl-acyl-carrierprotein- <-> CO2 + ACP + 3-Oxostearoyl-[acp]  (cytosol)
   Genes: hpyg:HPOKI673_02840

17. 3-oxoacyl-[acyl-carrier-protein] reductase, EC 1.1.1.100
   3-Oxostearoyl-[acp] + NADPH + H+ <-> 3-Hydroxystearoyl-[acp] + NADP  (cytosol)
   Genes: pmx:PERMA_1399 or hpye:HPOKI154_02880

18. 3-Hydroxyacyl-Thioester Dehydratase, EC 4.2.1.-
   3-Hydroxystearoyl-[acp] <-> (2E)-Octadecenoyl-[acp] + H2O  (cytosol)
   Genes: hpo:HMPREF4655_20237

19. Trans-Octadec-2-Enoyl-[Acyl-Carrier-Protein] Reductase, EC 1.3.1.-, 1.3.1.9
   Stearoyl-[acyl-carrier protein] + NAD <-> NADH + H+ + (2E)-Octadecenoyl-[acp]  (cytosol)
   Genes: hpf:HPF30_1099

20. ACCOACr, EC 6.4.1.2
   ATP + Acetyl-CoA + H2CO3 -> Malonyl-CoA + ADP + Phosphate + H+  (cytosol)
   Genes: hpyd:HPOKI128_05105 or hps:HPSH_04090 or hpo:HMPREF4655_21183 or hpye:HPOKI154_05385

21. Acyl-Coenzyme A Ligase, EC 6.2.1.3
   Palmitate + ATP + CoA -> Palmitoyl-CoA + PPi + AMP + H+  (cytosol)
   Genes: ful:C4N20_00865

22. Fatty-Acid Synthase, EC 2.3.1.85, 2.3.1.86, 4.2.1.58
   (R)-3-Hydroxyoctanoyl-[acyl-carrier protein] <-> (2E)-Octenoyl-[acp] + H2O  (cytosol)
   Genes: hpo:HMPREF4655_20237

23. Enoyl-[Acyl-Carrier-Protein] Reductase (Nadph) (N-C8:0), EC 1.3.1.10, 1.3.1.39, 2.3.1.85
   NADPH + H+ + (2E)-Octenoyl-[acp] <-> NADP + Octanoyl-ACP  (cytosol)
   Genes: hpf:HPF30_1099

24. Trans Oct-2-Enoyl-[Acp] Reductase, EC 1.3.1.9, 2.3.1.86
   NAD + Octanoyl-ACP <-> NADH + H+ + (2E)-Octenoyl-[acp]  (cytosol)
   Genes: hpf:HPF30_1099

25. Fatty-Acid Synthase, EC 2.3.1.85, 2.3.1.86, 4.2.1.58
   D-3-Hydroxyhexanoyl-[acp] <-> (2E)-Hexenoyl-[acp] + H2O  (cytosol)
   Genes: hpo:HMPREF4655_20237

26. Enoyl-[Acyl-Carrier-Protein] Reductase (Nadph) (N-C6:0), EC 1.3.1.10, 1.3.1.39, 2.3.1.85
   NADPH + H+ + (2E)-Hexenoyl-[acp] <-> NADP + Hexanoyl-ACP  (cytosol)
   Genes: hpf:HPF30_1099

27. Trans Hex-2-Enoyl-[Acp]-Reductase, EC 1.3.1.9, 2.3.1.86
   NAD + Hexanoyl-ACP <-> NADH + H+ + (2E)-Hexenoyl-[acp]  (cytosol)
   Genes: hpf:HPF30_1099

28. Fatty-Acid Synthase, EC 2.3.1.85, 2.3.1.86, 4.2.1.58
   (R)-3-Hydroxydecanoyl-[acyl-carrier protein] <-> (2E)-Decenoyl-[acp] + H2O + H+  (cytosol)
   Genes: hpo:HMPREF4655_20237

29. 2enoyl-acp reductase (c10:0), EC 1.3.1.9, 2.3.1.86
   NAD + Decanoyl-ACP <-> NADH + 2 H+ + (2E)-Decenoyl-[acp]  (cytosol)
   Genes: hpf:HPF30_1099

30. Enoyl-[Acyl-Carrier-Protein] Reductase (Nadph) (N-C10:0), EC 1.3.1.10, 2.3.1.85
   NADPH + 2 H+ + (2E)-Decenoyl-[acp] <-> NADP + Decanoyl-ACP  (cytosol)
   Genes: hpf:HPF30_1099

31. Crotonoyl-[Acyl-Carrier-Protein] Hydratase, EC 4.2.1.58
   (R)-3-Hydroxybutanoyl-[acyl-carrier protein] <-> But-2-enoyl-[acyl-carrier protein] + H2O  (cytosol)
   Genes: hpo:HMPREF4655_20237

32. 2enoyl-acp reductase (c4:0), EC 1.3.1.9, 2.3.1.86
   NAD + Butyryl-ACP <-> NADH + 2 H+ + But-2-enoyl-[acyl-carrier protein]  (cytosol)
   Genes: hpf:HPF30_1099

33. Enoyl-[Acyl-Carrier-Protein] Reductase (Nadph) (N-C4:0), EC 1.3.1.10
   NADPH + 2 H+ + But-2-enoyl-[acyl-carrier protein] <-> NADP + Butyryl-ACP  (cytosol)
   Genes: hpf:HPF30_1099

34. Fatty-Acid Synthase, EC 2.3.1.85, 2.3.1.86, 4.2.1.58
   D-3-Hydroxydodecanoyl-[acp] <-> (2E)-Dodecenoyl-[acp] + H2O  (cytosol)
   Genes: hpo:HMPREF4655_20237

35. Trans Dodec-2-Enoyl-[Acp] Reductase, EC 1.3.1.9, 2.3.1.86
   NAD + Dodecanoyl-ACP <-> NADH + 2 H+ + (2E)-Dodecenoyl-[acp]  (cytosol)
   Genes: hpf:HPF30_1099

36. Enoyl-[Acyl-Carrier-Protein] Reductase (Nadph) (N-C12:0), EC 1.3.1.10, 1.3.1.39, 2.3.1.85
   NADPH + 2 H+ + (2E)-Dodecenoyl-[acp] <-> NADP + Dodecanoyl-ACP  (cytosol)
   Genes: hpf:HPF30_1099

37. Fatty-Acid Synthase, EC 2.3.1.85, 2.3.1.86, 4.2.1.59
   HMA <-> (2E)-Tetradecenoyl-[acp] + H2O  (cytosol)
   Genes: hpo:HMPREF4655_20237

38. C-acyltransferase(decarboxylating, oxoacyl- and enoyl-reducing), EC 1.3.1.9, 2.3.1.86
   NAD + Myristoyl-ACP <-> NADH + 2 H+ + (2E)-Tetradecenoyl-[acp]  (cytosol)
   Genes: hpf:HPF30_1099

39. C-acyltransferase(decarboxylating, oxoacyl- and enoyl-reducing and, EC 1.3.1.10, 2.3.1.85
   NADP + Myristoyl-ACP <-> NADPH + 2 H+ + (2E)-Tetradecenoyl-[acp]  (cytosol)
   Genes: hpf:HPF30_1099

40. Fatty-Acid Synthase, EC 2.3.1.85, 2.3.1.86, 4.2.1.61
   2 H+ + R-3-hydroxypalmitoyl-acyl-carrierprotein- <-> (2E)-Hexadecenoyl-[acp] + H2O  (cytosol)
   Genes: hpo:HMPREF4655_20237

41. Hexadecanoyl-[Acyl-Carrier Protein:Malonyl-Coa, EC 1.3.1.10, 2.3.1.85
   NADPH + H+ + (2E)-Hexadecenoyl-[acp] <-> NADP + hexadecanoyl-acp  (cytosol)
   Genes: hpf:HPF30_1099

42. 2enoyl-acp reductase (c16:0), EC 1.3.1.9, 2.3.1.86
   NAD + hexadecanoyl-acp <-> NADH + H+ + (2E)-Hexadecenoyl-[acp]  (cytosol)
   Genes: hpf:HPF30_1099

43. Acyl-[acyl-carrier-protein],hydrogen-donor:oxygen oxidoreductase, EC 1.14.19.2
   Stearoyl-[acyl-carrier protein] + O2 + AH2 <-> 2 H2O + A + Octadecenoyl-ACP  (cytosol)

Genes: pmx:PERMA_1399, hpye:HPOKI154_02880, hpyd:HPOKI128_05105, hps:HPSH_04090, hpo:HMPREF4655_21183, hpye:HPOKI154_05385, ful:C4N20_00865, hpye:HPOKI154_00530, hpyg:HPOKI673_02840, hpo:HMPREF4655_20237, hpf:HPF30_1099

Subsystem: Fatty acid biosynthesis